CoA synthesis in Escherichia coli F11
Subsystem of AGORA2 Escherichia coli F11, a genome-scale metabolic model of Escherichia coli F11, version 2.01. It holds 13 reactions and 17 genes.

- ATP + pantetheine <-> ADP + H+ + Pantetheine 4-phosphate in the cytosol. ATP:Pantothenate 4-Phosphotransferase (EC 2.7.1.33), encoded by ECF11_RS14955.
- ATP + H+ + Pantetheine 4-phosphate -> Dephospho-CoA + Diphosphate in the cytosol. Phosphopantetheine Adenylyltransferase (Ec 2.7.7.3), encoded by ECF11_RS02755 or WP_001171873.1.
- ATP + Dephospho-CoA -> ADP + CoA + H+ in the cytosol. Dephospho Coenzyme A Kinase (EC 2.7.1.24), encoded by WP_001269522.1 or ECF11_RS23065.
- 2-Dehydropantoate <-> 3-methyl-2-oxobutanoate + formaldehyde in the cytosol. 2 dehydropantoate formaldehyde lyase 3 methyl 2 oxobutanoate forming, encoded by ECF11_RS23430.
- 3-methyl-2-oxobutanoate + H2O + 5,10-Methylenetetrahydrofolate -> 2-Dehydropantoate + 5,6,7,8-Tetrahydrofolate in the cytosol. 3-methyl-2-oxobutanoate hydroxymethyltransferase (EC 2.1.2.11), encoded by (WP_000805441.1 or ECF11_RS15295) or ECF11_RS23430.
- 2-Dehydropantoate + H+ + NADPH <-> NADP+ + (R)-Pantoate in the cytosol. 2 dehydropantoate 2 reductase (EC 1.1.1.169), encoded by (ECF11_RS23830 or WP_000024951.1) or (ECF11_RS19160 or WP_000705839.1) or (ECF11_RS19160 or WP_000705839.1).
- beta-alanine + ATP + (R)-Pantoate -> AMP + H+ + (R)-Pantothenate + Diphosphate in the cytosol. pantothenate synthase (EC 6.3.2.1), encoded by WP_000905378.1 or ECF11_RS15300.
- ATP + (R)-Pantothenate -> D-4-Phosphopantothenate + ADP + H+ in the cytosol. Pantothenate Kinase (EC 2.7.1.33), encoded by ECF11_RS14955 or ECF11_RS14955.
- D-4-Phosphopantothenate + ATP + L-cysteine -> N-((R)-4-Phosphopantothenoyl)-L-cysteine + AMP + H+ + Diphosphate in the cytosol. Phosphopantothenate-Cysteine Ligase (EC 6.3.2.-, 6.3.2.5), encoded by ECF11_RS02730.
- N-((R)-4-Phosphopantothenoyl)-L-cysteine + H+ -> CO2 + Pantetheine 4-phosphate in the cytosol. Phosphopantothenoylcysteine Decarboxylase (EC 4.1.1.36), encoded by ECF11_RS02730 and ECF11_RS02730.
- D-4-Phosphopantothenate + CTP + L-cysteine -> N-((R)-4-Phosphopantothenoyl)-L-cysteine + CMP + H+ + Diphosphate in the cytosol. (R)-4-Phosphopantothenate:L-Cysteine Ligase Ec:6.3.2.5, encoded by ECF11_RS02730.
- apoprotein + CoA -> acyl carrier protein + H+ + adenosine 3,5-bismonophosphate(4-) in the cytosol. acyl-carrier protein synthase (EC 2.7.8.7), encoded by ECF11_RS21895.
- acyl carrier protein + H2O -> apoprotein + H+ + Pantetheine 4-phosphate in the cytosol. [acyl-carrier-protein] phosphodiesterase (EC 3.1.4.14), encoded by ECF11_RS19055.